RA9 (SystemsBioinformatics/pub-data): bile acids degradation
Organism: Pseudomonas putida KT2440
4 reactions and 1 gene.

reaction | equation | compartment | EC | gene rule | PMID
RXN-17399: chenodeoxycholoyl-CoA 3-dehydrogenase | chenodeoxycholoyl-CoA + NAD+ -> 3-oxo-chenodeoxycholoyl-CoA + NADH + H+ | system | 1.1.1.395 | PP_1953 | -
BAIAEUBSP-RXN: 3alpha hydroxysteroid dehydrogenase III;retinol dehydrogenase 9;choloyl-CoA 3-dehydrogenase | choloyl-CoA + NAD+ -> 3-oxo-choloyl-CoA + NADH + H+ | system | 1.1.1.395 | PP_1953 | -
RXN-17404: deoxycholoyl-CoA 3-dehydrogenase;lithocholoyl-CoA 3-dehydrogenase | 3-oxocholan-24-oyl-CoA + NADH + H+ -> lithocholoyl-CoA + NAD+ | system | 1.1.1.395 | PP_1953 | -
3OHSTEROXRED-RXN: deoxycholoyl-CoA 3-dehydrogenase | 12alpha-hydroxy-3-oxocholan-24-oyl-CoA + NADH + H+ -> deoxycholoyl-CoA + NAD+ | system | 1.1.1.395 | PP_1953 | -